One subsystem of Generated by homology with MetaCyc database (JunGeng/Microbiota-D3), a genome-scale metabolic model of Fusobacterium periodonticum: 4 reactions and 4 genes.

1. FAD synthetase;FMN adenylyltransferase, EC 2.7.7.2
   ATP + FMN + H+ -> FAD + diphosphate  (system)
   Genes: WP_008793756.1

2. 3,4-dihydroxy-2-butanone-4-phosphate synthase;3,4-dihydroxy-2-butanone 4-phosphate synthase;3,4 dihydroxy-2-butanone-4-phosphate synthase, EC 4.1.99.12
   D-ribulose 5-phosphate -> 1-deoxy-L-glycero-tetrulose 4-phosphate + formate + H+  (system)
   Genes: WP_008794716.1

3. 6,7-dimethyl-8-ribityllumazine synthase, EC 2.5.1.78
   5-amino-6-(D-ribitylamino)uracil + 1-deoxy-L-glycero-tetrulose 4-phosphate -> 6,7-dimethyl-8-(1-D-ribityl)lumazine + H+ + phosphate + 2 H2O  (system)
   Genes: ribH

4. riboflavine synthetase;riboflavin synthase;riboflaving synthase, EC 2.5.1.9
   2 6,7-dimethyl-8-(1-D-ribityl)lumazine + H+ -> 5-amino-6-(D-ribitylamino)uracil + riboflavin  (system)
   Genes: WP_008794715.1

Subsystem: flavin biosynthesis II (archaea)